A KEGG organism pathway
Organism: Nocardioides sp. L-11A (Prokaryotes > Bacteria > Actinomycetota > Nocardioides) (part 6 of 8)
The steps and any description are KEGG's general ones. This genome's genes are matched to them by orthology.

Further reactions:
(S)-3-Hydroxybutanoyl-CoA <=> (R)-3-Hydroxybutanoyl-CoA (R03276, EC 5.1.2.3). Catalysed by 3-hydroxyacyl-CoA dehydrogenase / enoyl-CoA hydratase / 3-hydroxybutyryl-CoA epimerase: QJ852_00805.
(R)-3-Hydroxybutanoyl-CoA <=> Poly-beta-hydroxybutyrate. n (R)-3-Hydroxybutanoyl-CoA <=> Poly-beta-hydroxybutyrate + n CoA (R04254, EC 2.3.1.304). Catalysed by poly[(R)-3-hydroxyalkanoate] polymerase subunit PhaC: QJ852_07465, QJ852_17295.
Butanoyl-CoA <=> Crotonoyl-CoA. Butanoyl-CoA + NADP+ <=> Crotonoyl-CoA + NADPH + H+ (R09738, EC 1.3.1.86). Catalysed by crotonyl-CoA reductase: ccrA (QJ852_16850).
3-Oxopropanoate <=> beta-Alanine. beta-Alanine + 2-Oxoglutarate <=> 3-Oxopropanoate + L-Glutamate (R00908, EC 2.6.1.19, 2.6.1.55). Catalysed by 4-aminobutyrate aminotransferase: QJ852_03145; 4-aminobutyrate aminotransferase / (S)-3-amino-2-methylpropionate transaminase / 5-aminovalerate transaminase: gabT; taurine---2-oxoglutarate transaminase: QJ852_21675, QJ852_25650.
Propanoyl-CoA <=> 2-Methylacetoacetyl-CoA. Propanoyl-CoA + Acetyl-CoA <=> CoA + 2-Methylacetoacetyl-CoA (R00927, EC 2.3.1.16). Catalysed by acetyl-CoA acyltransferase: QJ852_00540, QJ852_00670, QJ852_05010, QJ852_13120, QJ852_14450.
Propanoyl-CoA <=> Enzyme N6-(S-propyldihydrolipoyl)lysine. Propanoyl-CoA + Enzyme N6-(dihydrolipoyl)lysine <=> CoA + Enzyme N6-(S-propyldihydrolipoyl)lysine (R10998, EC 2.3.1.168). Catalysed by 2-oxoisovalerate dehydrogenase E2 component (dihydrolipoyl transacylase): QJ852_00455, QJ852_03060, QJ852_26820.
2-Chloro-3-oxoadipate <=> 2,5-Dichloro-4-oxohex-2-enedioate. 2,5-Dichloro-4-oxohex-2-enedioate + 2 NADH + 2 H+ <=> 2-Chloro-3-oxoadipate + Hydrochloric acid + 2 NAD+ (R06848, EC 1.3.1.32). Catalysed by maleylacetate reductase: QJ852_10200.
Fumarate <=> L-Aspartate. L-Aspartate <=> Fumarate + Ammonia (R00490, EC 4.3.1.1). Catalysed by aspartate ammonia-lyase: QJ852_02300.
L-Glutamate <=> L-Glutamine. L-Glutamine + H2O <=> L-Glutamate + Ammonia (R00256, EC 3.5.1.2, 6.3.5.5). Catalysed by glutaminase: glsA (QJ852_26510); carbamoyl-phosphate synthase large subunit: carB; carbamoyl-phosphate synthase small subunit: carA; phosphoribosylformylglycinamidine synthase subunit PurQ / glutaminase: purQ.
2-Oxoglutaramate <=> 2-Oxoglutarate. 2-Oxoglutaramate + H2O <=> 2-Oxoglutarate + Ammonia (R00269, EC 3.5.1.3). Catalysed by omega-amidase: QJ852_27135.
L-Glutamate <=> D-Glutamate (R00260, EC 5.1.1.3). Catalysed by glutamate racemase: murI (QJ852_19770).
2-Oxoglutarate <=> L-Glutamate. 2 L-Glutamate + NADP+ <=> L-Glutamine + 2-Oxoglutarate + NADPH + H+ (R00114, EC 1.4.1.13). Catalysed by glutamate synthase (NADPH) large chain: gltB; glutamate synthase (NADPH) small chain: QJ852_15815.
L-Glutamate <=> (S)-1-Pyrroline-5-carboxylate. (S)-1-Pyrroline-5-carboxylate + NAD+ + 2 H2O <=> L-Glutamate + NADH + H+ (R00707, EC 1.2.1.88). Catalysed by 1-pyrroline-5-carboxylate dehydrogenase: pruA.
2-Oxoglutarate <=> L-Glutamate. L-Glutamate + NAD+ + H2O <=> 2-Oxoglutarate + Ammonia + NADH + H+ (R00243, EC 1.4.1.2, 1.4.1.3). Catalysed by glutamate dehydrogenase (NAD(P)+): QJ852_15625, QJ852_21650, QJ852_21895; glutamate dehydrogenase: QJ852_18565.
2-Hydroxy-3-oxopropanoate <=> 2-Dehydro-3-deoxy-D-glucarate. 2-Hydroxy-3-oxopropanoate + Pyruvate <=> 2-Dehydro-3-deoxy-D-glucarate (R03277, EC 4.1.2.20). Catalysed by 2-dehydro-3-deoxyglucarate aldolase: QJ852_26925.
(4R)-4-Hydroxy-2-oxoglutarate <=> L-erythro-4-Hydroxyglutamate. L-erythro-4-Hydroxyglutamate + 2-Oxoglutarate <=> (4R)-4-Hydroxy-2-oxoglutarate + L-Glutamate (R05052, EC 2.6.1.1). Catalysed by aspartate aminotransferase: QJ852_21760.
L-erythro-4-Hydroxyglutamate <=> L-1-Pyrroline-3-hydroxy-5-carboxylate. L-1-Pyrroline-3-hydroxy-5-carboxylate + NAD+ + 2 H2O <=> L-erythro-4-Hydroxyglutamate + NADH + H+ (R04444, EC 1.2.1.88). Catalysed by 1-pyrroline-5-carboxylate dehydrogenase: pruA.
L-erythro-4-Hydroxyglutamate <=> L-1-Pyrroline-3-hydroxy-5-carboxylate. L-1-Pyrroline-3-hydroxy-5-carboxylate + NADP+ + 2 H2O <=> L-erythro-4-Hydroxyglutamate + NADPH + H+ (R04445, EC 1.2.1.88). Catalysed by 1-pyrroline-5-carboxylate dehydrogenase: pruA.
L-erythro-4-Hydroxyglutamate <=> L-4-Hydroxyglutamate semialdehyde. L-erythro-4-Hydroxyglutamate + NADH + H+ <=> L-4-Hydroxyglutamate semialdehyde + NAD+ + H2O (R05051, EC 1.2.1.88). Catalysed by 1-pyrroline-5-carboxylate dehydrogenase: pruA.
Glyoxylate <=> Glycolate. Glycolate + Acceptor <=> Glyoxylate + Reduced acceptor (R00476, EC 1.1.99.14). Catalysed by glycolate dehydrogenase FAD-linked subunit: QJ852_11210.
Pyridoxine <=> Pyridoxine phosphate. ATP + Pyridoxine <=> ADP + Pyridoxine phosphate (R01909, EC 2.7.1.35). Catalysed by pyridoxine kinase: pdxY (QJ852_07420).
Glycine <=> L-2-Amino-3-oxobutanoic acid. Acetyl-CoA + Glycine <=> CoA + L-2-Amino-3-oxobutanoic acid (R00371, EC 2.3.1.29). Catalysed by glycine C-acetyltransferase: QJ852_06630, QJ852_22180.
Glycine <=> L-Threonine. L-Threonine <=> Glycine + Acetaldehyde (R00751, EC 4.1.2.48). Catalysed by threonine aldolase: QJ852_00360, QJ852_06640.
L-Threonine <=> L-2-Amino-3-oxobutanoic acid. L-Threonine + NAD+ <=> L-2-Amino-3-oxobutanoic acid + NADH + H+ (R01465, EC 1.1.1.103). Catalysed by threonine 3-dehydrogenase: tdh (QJ852_06625), tdh (QJ852_22175).
Ammonia <=> Carbamoyl phosphate. ATP + Ammonia + HCO3- <=> ADP + Carbamoyl phosphate + H2O (R00150, EC 2.7.2.2). Catalysed by carbamate kinase: arcC (QJ852_07280), QJ852_18295.
alpha-Aminopropiononitrile <=> Alanine. alpha-Aminopropiononitrile + 2 H2O <=> Alanine + Ammonia (R03542, EC 3.5.5.1). Catalysed by nitrilase: QJ852_02275, QJ852_22950, QJ852_23500.
gamma-Amino-gamma-cyanobutanoate <=> Glutamate. gamma-Amino-gamma-cyanobutanoate + 2 H2O <=> Glutamate + Ammonia (R01887, EC 3.5.5.1). Catalysed by nitrilase: QJ852_02275, QJ852_22950, QJ852_23500.
Pyruvate <=> (S)-Lactate. (S)-Lactate + 2 Ferricytochrome c <=> Pyruvate + 2 Ferrocytochrome c + 2 H+ (R00196, EC 1.1.2.3). Catalysed by L-lactate dehydrogenase (cytochrome): QJ852_16780.
(S)-Lactate <=> Acetate. (S)-Lactate + Oxygen <=> Acetate + CO2 + H2O (R00319, EC 1.13.12.4). Catalysed by lactate 2-monooxygenase: QJ852_14640.
Acetate <=> Acetyl-CoA. ATP + Acetate + CoA <=> ADP + Acetyl-CoA + Orthophosphate (R00229, EC 6.2.1.13). Catalysed by acetate---CoA ligase (ADP-forming): QJ852_16895, QJ852_21720.
Acetate <=> Acetyl adenylate. ATP + Acetate <=> Diphosphate + Acetyl adenylate (R00316, EC 6.2.1.1). Catalysed by acetyl-CoA synthetase: acs, QJ852_03010.
Acetyl adenylate <=> Acetyl-CoA. Acetyl adenylate + CoA <=> AMP + Acetyl-CoA (R00236, EC 6.2.1.1). Catalysed by acetyl-CoA synthetase: acs, QJ852_03010.
Acetaldehyde <=> Acetate. Acetaldehyde + NAD+ + H2O <=> Acetate + NADH + H+ (R00710, EC 1.2.1.3). Catalysed by aldehyde dehydrogenase (NAD+): QJ852_02565, QJ852_04170, QJ852_04855, QJ852_07745, QJ852_12365, QJ852_20640, QJ852_22450.
Acetaldehyde <=> Acetate. Acetaldehyde + NADP+ + H2O <=> Acetate + NADPH + H+ (R00711, EC 1.2.1.-). Catalysed by aldehyde dehydrogenase: QJ852_02685.
Pyruvate <=> L-Cysteine. L-Cysteine + H2O <=> Hydrogen sulfide + Pyruvate + Ammonia (R00782, EC 4.4.1.13). Catalysed by cysteine-S-conjugate beta-lyase: QJ852_22075.
L-Cystine <=> Thiocysteine. L-Cystine + H2O <=> Pyruvate + Ammonia + Thiocysteine (R02408, EC 4.4.1.13). Catalysed by cysteine-S-conjugate beta-lyase: QJ852_22075.
L-Cysteate <=> 3-Sulfopyruvate. L-Cysteate + 2-Oxoglutarate <=> 3-Sulfopyruvate + L-Glutamate (R02433, EC 2.6.1.1). Catalysed by aspartate aminotransferase: QJ852_21760.
D-Alanine <=> D-Alanyl-D-alanine. ATP + 2 D-Alanine <=> ADP + Orthophosphate + D-Alanyl-D-alanine (R01150, EC 6.3.2.4). Catalysed by D-alanine-D-alanine ligase: QJ852_09470, QJ852_26365.
Pyruvate <=> Mercaptopyruvate. Mercaptopyruvate + Thioredoxin <=> Hydrogen sulfide + Pyruvate + Thioredoxin disulfide (R03105, EC 2.8.1.2). Catalysed by thiosulfate/3-mercaptopyruvate sulfurtransferase: QJ852_03470, QJ852_04550, QJ852_15560.
L-Cysteine <=> D-Cysteine (R00903, EC 5.1.1.10). Catalysed by amino-acid racemase: QJ852_21820.
3-Sulfinylpyruvate <=> 3-Sulfino-L-alanine. 3-Sulfino-L-alanine + 2-Oxoglutarate <=> 3-Sulfinylpyruvate + L-Glutamate (R02619, EC 2.6.1.1). Catalysed by aspartate aminotransferase: QJ852_21760.
L-Cysteine + [Enzyme]-cysteine <=> [Enzyme]-S-sulfanylcysteine. [Enzyme]-cysteine + L-Cysteine <=> [Enzyme]-S-sulfanylcysteine + L-Alanine (R07460, EC 2.8.1.7). Catalysed by cysteine desulfurase: QJ852_08860, QJ852_16460.
Taurine <=> Sulfoacetaldehyde. Taurine + 2-Oxoglutarate <=> Sulfoacetaldehyde + L-Glutamate (R01684, EC 2.6.1.55). Catalysed by taurine---2-oxoglutarate transaminase: QJ852_21675, QJ852_25650.
Mercaptopyruvate <=> L-Cysteine. L-Cysteine + 2-Oxoglutarate <=> Mercaptopyruvate + Glutamate (R00896, EC 2.6.1.1). Catalysed by aspartate aminotransferase: QJ852_21760.
Phosphoenolpyruvate <=> Pyruvate. Nucleoside triphosphate + Pyruvate <=> NDP + Phosphoenolpyruvate (R02320, EC 2.7.1.40). Catalysed by pyruvate kinase: pyk.
Phosphoenolpyruvate <=> Enolpyruvoyl-2-diphospho-5'-guanosine. Phosphoenolpyruvate + GTP <=> Enolpyruvoyl-2-diphospho-5'-guanosine + Diphosphate (R12646, EC 2.7.7.105). Catalysed by 2-phospho-L-lactate/phosphoenolpyruvate guanylyltransferase: cofC.
Enolpyruvoyl-2-diphospho-5'-guanosine <=> Dehydro coenzyme F420-0. Enolpyruvoyl-2-diphospho-5'-guanosine + 7,8-Didemethyl-8-hydroxy-5-deazariboflavin <=> GMP + Dehydro coenzyme F420-0 (R12648, EC 2.7.8.28). Catalysed by LPPG:FO 2-phospho-L-lactate transferase: cofD.
Dehydro coenzyme F420-0 <=> Coenzyme F420-0. Coenzyme F420-0 + FMN <=> Dehydro coenzyme F420-0 + Reduced FMN (R12720, EC 1.3.8.17). Catalysed by dehydro coenzyme F420 reductase / coenzyme F420-0:L-glutamate ligase / coenzyme F420-1:gamma-L-glutamate ligase: cofE.
Oxaloacetate <=> L-Aspartate. L-Aspartate + H2O + Oxygen <=> Oxaloacetate + Ammonia + Hydrogen peroxide (R00357, EC 1.4.3.16). Catalysed by L-aspartate oxidase: QJ852_24040.
2-Oxoglutarate <=> Succinyl-CoA. 2-Oxoglutarate + CoA + NAD+ <=> Succinyl-CoA + CO2 + NADH + H+ (R08549, EC 1.2.1.105). Catalysed by dihydrolipoyl dehydrogenase: lpdA; multifunctional 2-oxoglutarate metabolism enzyme: QJ852_17245.
D-Glutamate <=> D-Glutamine. D-Glutamine + H2O <=> D-Glutamate + Ammonia (R01579, EC 3.5.1.2). Catalysed by glutaminase: glsA; phosphoribosylformylglycinamidine synthase subunit PurQ / glutaminase: purQ.
L-Glutamine <=> D-Glutamine (R00579, EC 5.1.1.10). Catalysed by amino-acid racemase: QJ852_21820.
(3S)-Citramalyl-CoA <=> Itaconyl-CoA. (3S)-Citramalyl-CoA <=> Itaconyl-CoA + H2O (R02491, EC 4.2.1.56). Catalysed by itaconyl-CoA hydratase: QJ852_06965.
Lanosterol <=> 4,4-Dimethyl-5alpha-cholesta-8,14,24-trien-3beta-ol. Lanosterol + 6 Reduced ferredoxin + 6 H+ + 3 Oxygen <=> 4,4-Dimethyl-5alpha-cholesta-8,14,24-trien-3beta-ol + Formate + 6 Oxidized ferredoxin + 4 H2O (R12323, EC 1.14.15.36). Catalysed by sterol 14alpha-demethylase: QJ852_22465.
5'-Methylthioadenosine <=> 5'-S-Methyl-5'-thioinosine. 5'-Methylthioadenosine + H2O <=> 5'-S-Methyl-5'-thioinosine + Ammonia (R09660, EC 3.5.4.31). Catalysed by 5-methylthioadenosine/S-adenosylhomocysteine deaminase: QJ852_03560.
Succinate semialdehyde <=> 2,4-Dihydroxyhept-2-enedioate. Succinate semialdehyde + Pyruvate <=> 2,4-Dihydroxyhept-2-enedioate (R01647, EC 4.1.2.52). Catalysed by 4-hydroxy-2-oxoheptanedioate aldolase: QJ852_19350, QJ852_19355, QJ852_19410.
2-Hydroxy-2,4-pentadienoate <=> 2-Hydroxy-6-oxonona-2,4-diene-1,9-dioate. 2-Hydroxy-2,4-pentadienoate + Succinate <=> 2-Hydroxy-6-oxonona-2,4-diene-1,9-dioate + H2O (R02603, EC 3.7.1.14). Catalysed by 2-hydroxy-6-oxonona-2,4-dienedioate hydrolase: QJ852_18040.
2-Hydroxy-2,4-pentadienoate <=> 2-Hydroxy-6-oxoocta-2,4,7-trienoate. 2-Hydroxy-6-oxoocta-2,4,7-trienoate + H2O <=> 2-Hydroxy-2,4-pentadienoate + Acrylic acid (R05362, EC 3.7.1.9). Catalysed by 2-hydroxymuconate-semialdehyde hydrolase: QJ852_18050.
2-Methylpropanoyl-CoA <=> 2-Methylprop-2-enoyl-CoA. 2-Methylpropanoyl-CoA + Acceptor <=> 2-Methylprop-2-enoyl-CoA + Reduced acceptor (R02661, EC 1.3.8.5, 1.3.8.7). Catalysed by acyl-CoA dehydrogenase: QJ852_00605, QJ852_00655, QJ852_00900, QJ852_04975, QJ852_05020, QJ852_11945, QJ852_13760, QJ852_20125, QJ852_23440, QJ852_23520, QJ852_24245, QJ852_24800; short-chain 2-methylacyl-CoA dehydrogenase: QJ852_08145.
2-Methylprop-2-enoyl-CoA <=> (S)-3-Hydroxyisobutyryl-CoA. 2-Methylprop-2-enoyl-CoA + H2O <=> (S)-3-Hydroxyisobutyryl-CoA (R04224, EC 4.2.1.17). Catalysed by enoyl-CoA hydratase: QJ852_10380, QJ852_18405, QJ852_21510; 3-hydroxyacyl-CoA dehydrogenase / enoyl-CoA hydratase / 3-hydroxybutyryl-CoA epimerase: QJ852_00805.
(S)-3-Hydroxyisobutyrate <=> (S)-Methylmalonate semialdehyde. (S)-3-Hydroxyisobutyrate + NAD+ <=> (S)-Methylmalonate semialdehyde + NADH + H+ (R05066, EC 1.1.1.31). Catalysed by 3-hydroxyisobutyrate dehydrogenase: QJ852_12370.
(S)-Methylmalonate semialdehyde <=> Propanoyl-CoA. (S)-Methylmalonate semialdehyde + CoA + NAD+ <=> Propanoyl-CoA + CO2 + NADH + H+ (R00935, EC 1.2.1.27). Catalysed by malonate-semialdehyde dehydrogenase (acetylating) / methylmalonate-semialdehyde dehydrogenase: QJ852_25645.
(S)-Methylmalonate semialdehyde <=> Methylmalonate. (S)-Methylmalonate semialdehyde + NAD+ + H2O <=> Methylmalonate + NADH + H+ (R03869, EC 1.2.1.3). Catalysed by aldehyde dehydrogenase (NAD+): QJ852_02565, QJ852_04170, QJ852_04855, QJ852_07745, QJ852_12365, QJ852_20640, QJ852_22450.
(S)-Methylmalonate semialdehyde <=> L-3-Aminoisobutanoate. L-3-Aminoisobutanoate + 2-Oxoglutarate <=> (S)-Methylmalonate semialdehyde + L-Glutamate (R04188, EC 2.6.1.22). Catalysed by 4-aminobutyrate aminotransferase / (S)-3-amino-2-methylpropionate transaminase / 5-aminovalerate transaminase: gabT.
2-Methylpropanoyl-CoA <=> [Dihydrolipoyllysine-residue (2-methylpropanoyl)transferase] S-(2-methylpropanoyl)dihydrolipoyllysine. 2-Methylpropanoyl-CoA + Enzyme N6-(dihydrolipoyl)lysine <=> CoA + [Dihydrolipoyllysine-residue (2-methylpropanoyl)transferase] S-(2-methylpropanoyl)dihydrolipoyllysine (R02662, EC 2.3.1.168). Catalysed by 2-oxoisovalerate dehydrogenase E2 component (dihydrolipoyl transacylase): QJ852_00455, QJ852_03060, QJ852_26820.
D-Phenylalanine <=> Phenylpyruvate. D-Phenylalanine + H2O + Quinone <=> Phenylpyruvate + Ammonia + Hydroquinone (R01374, EC 1.4.5.1). Catalysed by D-amino-acid dehydrogenase: QJ852_24965, QJ852_25300.
Phenylpyruvate <=> 2-Hydroxyphenylacetate. Phenylpyruvate + Oxygen <=> 2-Hydroxyphenylacetate + CO2 (R01372, EC 1.13.11.27). Catalysed by 4-hydroxyphenylpyruvate dioxygenase: hppD.
2-Phenylacetamide <=> Phenylacetic acid. 2-Phenylacetamide + H2O <=> Phenylacetic acid + Ammonia (R02540, EC 3.5.1.4). Catalysed by amidase: QJ852_03200, QJ852_07260, QJ852_09270, QJ852_22370, QJ852_23165.
Phenylacetic acid <=> Phenylacetaldehyde. Phenylacetaldehyde + NAD+ + H2O <=> Phenylacetic acid + NADH + H+ (R02536, EC 1.2.1.39). Catalysed by phenylacetaldehyde dehydrogenase: QJ852_03550.
2,5-Dihydroxybenzoate <=> Maleylpyruvate. 2,5-Dihydroxybenzoate + Oxygen <=> Maleylpyruvate (R02656, EC 1.13.11.4). Catalysed by gentisate 1,2-dioxygenase: QJ852_10260.
Maleylpyruvate <=> 3-Fumarylpyruvate (R03868, EC 5.2.1.4). Catalysed by maleylpyruvate isomerase: QJ852_10250, QJ852_13310.
3-Fumarylpyruvate <=> Fumarate + Pyruvate. 3-Fumarylpyruvate + H2O <=> Fumarate + Pyruvate (R01085, EC 3.7.1.5). Catalysed by acylpyruvate hydrolase: QJ852_10255, QJ852_12290.
L-Phenylalanine <=> 2-Phenylacetamide. L-Phenylalanine + Oxygen <=> 2-Phenylacetamide + CO2 (R00698, EC 1.11.1.21). Catalysed by catalase-peroxidase: katG (QJ852_10755).
L-Phenylalanine <=> L-Tyrosine. Tetrahydrobiopterin + L-Phenylalanine + Oxygen <=> Dihydrobiopterin + L-Tyrosine + H2O (R01795, EC 1.14.16.1). Catalysed by phenylalanine-4-hydroxylase: QJ852_17795.
4-Hydroxyphenylacetaldehyde <=> 4-Hydroxyphenylacetate. 4-Hydroxyphenylacetaldehyde + NAD+ + H2O <=> 4-Hydroxyphenylacetate + NADH + H+ (R02695, EC 1.2.1.39). Catalysed by phenylacetaldehyde dehydrogenase: QJ852_03550.
4-Hydroxyphenylacetate <=> 3,4-Dihydroxyphenylacetate. 4-Hydroxyphenylacetate + Oxygen + NADH + H+ <=> 3,4-Dihydroxyphenylacetate + NAD+ + H2O (R02698, EC 1.14.14.9). Catalysed by 4-hydroxyphenylacetate 3-monooxygenase: QJ852_02930.
Mandelonitrile <=> Prunasin. Prunasin + H2O <=> Mandelonitrile + D-Glucose (R02558, EC 3.2.1.21). Catalysed by beta-glucosidase: QJ852_25495.
Prunasin <=> Amygdalin. Prunasin + D-Glucose <=> Amygdalin + H2O (R02985, EC 3.2.1.21). Catalysed by beta-glucosidase: QJ852_25495.
Isoquercitrin <=> Rutin. Rutin + H2O <=> Isoquercitrin + beta-L-Rhamnose (R13063, EC 3.2.1.40). Catalysed by alpha-L-rhamnosidase: QJ852_16775.
Quercetin <=> Isoquercitrin. Isoquercitrin + H2O <=> Quercetin + beta-D-Glucose (R13065, EC 3.2.1.21). Catalysed by beta-glucosidase: QJ852_25495.
4-Coumaryl alcohol <=> p-Hydroxyphenyl lignin (R04007, EC 1.11.1.21). Catalysed by catalase-peroxidase: katG.
Coniferyl alcohol <=> Guaiacyl lignin (R02596, EC 1.11.1.21). Catalysed by catalase-peroxidase: katG.
Sinapyl alcohol <=> Syringyl lignin (R03919, EC 1.11.1.21). Catalysed by catalase-peroxidase: katG.
Itaconate <=> Itaconyl-CoA. ATP + Itaconate + CoA <=> ADP + Orthophosphate + Itaconyl-CoA (R02404, EC 6.2.1.5). Catalysed by succinyl-CoA synthetase alpha subunit: sucD; succinyl-CoA synthetase beta subunit: sucC.
2-Aminomuconate <=> gamma-Oxalocrotonate. 2-Aminomuconate + H2O <=> gamma-Oxalocrotonate + Ammonia (R03887, EC 3.5.99.5). Catalysed by 2-aminomuconate deaminase: QJ852_11495.
D-Fructose 6-phosphate <=> D-Fructose 1,6-bisphosphate. Diphosphate + D-Fructose 6-phosphate <=> Orthophosphate + D-Fructose 1,6-bisphosphate (R00764, EC 2.7.1.90). Catalysed by ATP-dependent phosphofructokinase / diphosphate-dependent phosphofructokinase: QJ852_16190.
D-Ribulose 5-phosphate <=> D-Ribitol 5-phosphate. D-Ribitol 5-phosphate + NADP+ <=> D-Ribulose 5-phosphate + NADPH + H+ (R01525, EC 1.1.1.405). Catalysed by ribitol-5-phosphate 2-dehydrogenase (NADP+) / D-ribitol-5-phosphate cytidylyltransferase: QJ852_24065.
GTP <=> Guanosine 3'-diphosphate 5'-triphosphate. ATP + GTP <=> AMP + Guanosine 3'-diphosphate 5'-triphosphate (R00429, EC 2.7.6.5). Catalysed by GTP diphosphokinase / guanosine-3',5'-bis(diphosphate) 3'-diphosphatase: QJ852_12980; GTP pyrophosphokinase: QJ852_02050.
Guanosine 3'-diphosphate 5'-triphosphate <=> Guanosine 3',5'-bis(diphosphate). Guanosine 3'-diphosphate 5'-triphosphate + H2O <=> Guanosine 3',5'-bis(diphosphate) + Orthophosphate (R03409, EC 3.6.1.11, 3.6.1.40). Catalysed by exopolyphosphatase / guanosine-5'-triphosphate,3'-diphosphate pyrophosphatase: QJ852_18960, QJ852_23950.
Guanosine 3',5'-bis(diphosphate) <=> GDP. Guanosine 3',5'-bis(diphosphate) + H2O <=> GDP + Diphosphate (R00336, EC 3.1.7.2). Catalysed by GTP diphosphokinase / guanosine-3',5'-bis(diphosphate) 3'-diphosphatase: QJ852_12980.
GDP <=> GTP. GTP + Pyruvate <=> GDP + Phosphoenolpyruvate (R00430, EC 2.7.1.40). Catalysed by pyruvate kinase: pyk.
GTP <=> 3',5'-Cyclic GMP. GTP <=> 3',5'-Cyclic GMP + Diphosphate (R00434, EC 4.6.1.1). Catalysed by adenylate cyclase: QJ852_08235, QJ852_25160.
Guanine <=> GMP. GMP + Diphosphate <=> Guanine + 5-Phospho-alpha-D-ribose 1-diphosphate (R01229, EC 2.4.2.8). Catalysed by hypoxanthine phosphoribosyltransferase: hpt (QJ852_24155).
Xanthine <=> Xanthosine 5'-phosphate. Xanthosine 5'-phosphate + Diphosphate <=> Xanthine + 5-Phospho-alpha-D-ribose 1-diphosphate (R02142, EC 2.4.2.8). Catalysed by hypoxanthine phosphoribosyltransferase: hpt.
Xanthosine 5'-phosphate <=> Xanthosine. Xanthosine 5'-phosphate + H2O <=> Xanthosine + Orthophosphate (R02719, EC 3.1.3.5). Catalysed by 5'-nucleotidase: QJ852_12520.
Xanthosine <=> Xanthine. Xanthosine + Orthophosphate <=> Xanthine + alpha-D-Ribose 1-phosphate (R02297, EC 2.4.2.1). Catalysed by purine-nucleoside phosphorylase: QJ852_07865; purine/pyrimidine-nucleoside phosphorylase: QJ852_05785.
dGTP <=> dGMP. dGTP + H2O <=> dGMP + Diphosphate (R01855, EC 3.6.1.-). Catalysed by XTP/dITP diphosphohydrolase: rdgB (QJ852_19700).
dGTP <=> Deoxyguanosine. dGTP + H2O <=> Deoxyguanosine + Triphosphate (R01856, EC 3.1.5.1). Catalysed by dGTPase: QJ852_11110.
Deoxyguanosine <=> dGMP. dGMP + H2O <=> Deoxyguanosine + Orthophosphate (R01968, EC 3.1.3.5). Catalysed by 5'-nucleotidase: QJ852_12520.
Deoxyguanosine <=> Guanine. Deoxyguanosine + Orthophosphate <=> Guanine + 2-Deoxy-D-ribose 1-phosphate (R01969, EC 2.4.2.1). Catalysed by purine-nucleoside phosphorylase: QJ852_07865.
Dihydrofolate <=> Folate. Dihydrofolate + NAD+ <=> Folate + NADH + H+ (R02235, EC 1.5.1.3). Catalysed by dihydrofolate reductase: QJ852_12470.
Folate <=> Tetrahydrofolate. Tetrahydrofolate + 2 NAD+ <=> Folate + 2 NADH + 2 H+ (R00937, EC 1.5.1.3). Catalysed by dihydrofolate reductase: QJ852_12470.
Tetrahydrofolate <=> 10-Formyltetrahydrofolate. 10-Formyltetrahydrofolate + H2O <=> Formate + Tetrahydrofolate (R00944, EC 3.5.1.10). Catalysed by formyltetrahydrofolate deformylase: purU (QJ852_21745).
Folinic acid <=> 5,10-Methenyltetrahydrofolate. ATP + Folinic acid + H+ <=> ADP + Orthophosphate + 5,10-Methenyltetrahydrofolate (R02301, EC 6.3.3.2). Catalysed by 5-formyltetrahydrofolate cyclo-ligase: QJ852_22290.
Tetrahydrofolate <=> 10-Formyltetrahydrofolate. L-Methionyl-tRNA + 10-Formyltetrahydrofolate <=> Tetrahydrofolate + N-Formylmethionyl-tRNA (R03940, EC 2.1.2.9). Catalysed by methionyl-tRNA formyltransferase: fmt (QJ852_14590).
Tetrahydrofolate <=> 5,10-Methenyltetrahydrofolate. 5'-Phosphoribosylglycinamide + 5,10-Methenyltetrahydrofolate + H2O <=> 5'-Phosphoribosyl-N-formylglycinamide + Tetrahydrofolate (R04326, EC 2.1.2.2). Catalysed by phosphoribosylglycinamide formyltransferase 1: purN.
Folate <=> Tetrahydrofolate. Tetrahydrofolate + 2 NADP+ <=> Folate + 2 NADPH + 2 H+ (R00940, EC 1.5.1.3). Catalysed by dihydrofolate reductase: QJ852_12470.
Dihydrofolate <=> Folate. Dihydrofolate + NADP+ <=> Folate + NADPH + H+ (R02236, EC 1.5.1.3). Catalysed by dihydrofolate reductase: QJ852_12470.
L-Methionine <=> Methanethiol. O-Acetyl-L-homoserine + Methanethiol <=> L-Methionine + Acetate (R00651, EC 2.5.1.49). Catalysed by O-acetylhomoserine (thiol)-lyase: QJ852_10190.
Thiosulfate <=> Sulfite. Thiosulfate + Cyanide ion <=> Sulfite + Thiocyanate (R01931, EC 2.8.1.1). Catalysed by thiosulfate/3-mercaptopyruvate sulfurtransferase: QJ852_03470, QJ852_04550, QJ852_15560.
Adenylyl sulfate <=> P1,P4-Bis(5'-adenosyl)tetraphosphate. Adenylyl sulfate + ATP <=> Sulfate + P1,P4-Bis(5'-adenosyl)tetraphosphate (R01618, EC 2.7.7.53). Catalysed by ATP adenylyltransferase: QJ852_12895.
AMP <=> Adenosine. ATP + Adenosine <=> ADP + AMP (R00185, EC 2.7.1.20). Catalysed by adenosine kinase: QJ852_16470.
Adenosine <=> Adenine. Adenosine + Orthophosphate <=> Adenine + alpha-D-Ribose 1-phosphate (R01561, EC 2.4.2.1). Catalysed by purine-nucleoside phosphorylase: QJ852_07865; purine-nucleoside/S-methyl-5'-thioadenosine phosphorylase / adenosine deaminase: QJ852_16000; purine/pyrimidine-nucleoside phosphorylase: QJ852_05785.
AMP <=> Adenine. AMP + Diphosphate <=> Adenine + 5-Phospho-alpha-D-ribose 1-diphosphate (R00190, EC 2.4.2.7). Catalysed by adenine phosphoribosyltransferase: QJ852_12975.
P1,P4-Bis(5'-adenosyl)tetraphosphate <=> ADP. ADP + ATP <=> Orthophosphate + P1,P4-Bis(5'-adenosyl)tetraphosphate (R00126, EC 2.7.7.53). Catalysed by ATP adenylyltransferase: QJ852_12895.
ATP <=> 3',5'-Cyclic AMP. ATP <=> 3',5'-Cyclic AMP + Diphosphate (R00089, EC 4.6.1.1). Catalysed by adenylate cyclase: QJ852_08235, QJ852_25160.
dATP <=> dADP. dATP + Pyruvate <=> dADP + Phosphoenolpyruvate (R01138, EC 2.7.1.40). Catalysed by pyruvate kinase: pyk.
dADP <=> dAMP. ATP + dAMP <=> ADP + dADP (R01547, EC 2.7.4.3). Catalysed by adenylate kinase: QJ852_06255, QJ852_22050.
dAMP <=> Deoxyadenosine. dAMP + H2O <=> Deoxyadenosine + Orthophosphate (R02088, EC 3.1.3.5). Catalysed by 5'-nucleotidase: QJ852_12520.
Deoxyadenosine <=> Deoxyinosine. Deoxyadenosine + H2O <=> Deoxyinosine + Ammonia (R02556, EC 3.5.4.4). Catalysed by adenosine deaminase: QJ852_07710, QJ852_23105.
Deoxyadenosine <=> Adenine. Deoxyadenosine + Orthophosphate <=> Adenine + 2-Deoxy-D-ribose 1-phosphate (R02557, EC 2.4.2.1). Catalysed by purine-nucleoside phosphorylase: QJ852_07865.
Methanesulfonic acid <=> Sulfite. Methanesulfonic acid + Reduced FMN + Oxygen <=> FMN + Sulfite + H2O + Formaldehyde (R10206, EC 1.14.14.34, 1.14.14.5). Catalysed by FMN reductase: QJ852_10235, QJ852_13705, QJ852_26850.
L-Methionine <=> Methanethiol. L-Methionine + H2O <=> Methanethiol + Ammonia + 2-Oxobutanoate (R00654, EC 4.4.1.11). Catalysed by methionine-gamma-lyase: QJ852_10365.
Cob(I)yrinate a,c diamide <=> Adenosyl cobyrinate a,c diamide. Cob(I)yrinate a,c diamide + ATP <=> Adenosyl cobyrinate a,c diamide + Triphosphate (R05220, EC 2.5.1.17). Catalysed by cob(I)alamin adenosyltransferase: QJ852_16965; cob(I)alamin adenosyltransferase: cobO.
1-(5'-Phosphoribosyl)-5-amino-4-imidazolecarboxamide <=> 5-Amino-4-imidazolecarboxyamide. 1-(5'-Phosphoribosyl)-5-amino-4-imidazolecarboxamide + Diphosphate <=> 5-Amino-4-imidazolecarboxyamide + 5-Phospho-alpha-D-ribose 1-diphosphate (R04378, EC 2.4.2.7). Catalysed by adenine phosphoribosyltransferase: QJ852_12975.
Hypoxanthine <=> Deoxyinosine. Deoxyinosine + Orthophosphate <=> Hypoxanthine + 2-Deoxy-D-ribose 1-phosphate (R02748, EC 2.4.2.1). Catalysed by purine-nucleoside phosphorylase: QJ852_07865.
IMP <=> Hypoxanthine. IMP + Diphosphate <=> Hypoxanthine + 5-Phospho-alpha-D-ribose 1-diphosphate (R01132, EC 2.4.2.8). Catalysed by hypoxanthine phosphoribosyltransferase: hpt.
Dimethylallyl diphosphate <=> tRNA containing 6-isopentenyladenosine. Dimethylallyl diphosphate + tRNA adenine <=> Diphosphate + tRNA containing 6-isopentenyladenosine (R01122, EC 2.5.1.75). Catalysed by tRNA dimethylallyltransferase: miaA (QJ852_05620).
3-Methyl-2-oxobutanoic acid <=> L-Valine. L-Valine + Pyruvate <=> 3-Methyl-2-oxobutanoic acid + L-Alanine (R01215, EC 2.6.1.66). Catalysed by alanine-synthesizing transaminase: QJ852_27190.
3-Methyl-2-oxobutanoic acid <=> L-Valine. L-Valine + H2O + NAD+ <=> 3-Methyl-2-oxobutanoic acid + Ammonia + NADH + H+ (R01434, EC 1.4.1.23, 1.4.1.9). Catalysed by leucine dehydrogenase: QJ852_10670; valine dehydrogenase (NAD+): QJ852_00440, QJ852_24950.
3-Methyl-2-oxobutanoic acid <=> [Dihydrolipoyllysine-residue (2-methylpropanoyl)transferase] S-(2-methylpropanoyl)dihydrolipoyllysine. 3-Methyl-2-oxobutanoic acid + Enzyme N6-(lipoyl)lysine <=> [Dihydrolipoyllysine-residue (2-methylpropanoyl)transferase] S-(2-methylpropanoyl)dihydrolipoyllysine + CO2 (R01701, EC 1.2.4.4). Catalysed by 2-oxoisovalerate dehydrogenase E1 component subunit alpha: QJ852_00445, pdhA, QJ852_26810; 2-oxoisovalerate dehydrogenase E1 component subunit beta: QJ852_00450, QJ852_03055, QJ852_26815; 2-oxoisovalerate dehydrogenase E1 component: QJ852_01400, QJ852_21900.
2-Oxobutanoate <=> 2-(alpha-Hydroxypropyl)thiamine diphosphate. 2-Oxobutanoate + Thiamin diphosphate <=> 2-(alpha-Hydroxypropyl)thiamine diphosphate + CO2 (R10996, EC 1.2.4.4). Catalysed by 2-oxoisovalerate dehydrogenase E1 component subunit alpha: QJ852_00445, pdhA, QJ852_26810; 2-oxoisovalerate dehydrogenase E1 component subunit beta: QJ852_00450, QJ852_03055, QJ852_26815; 2-oxoisovalerate dehydrogenase E1 component: QJ852_01400, QJ852_21900.
2-(alpha-Hydroxypropyl)thiamine diphosphate <=> Enzyme N6-(S-propyldihydrolipoyl)lysine. 2-(alpha-Hydroxypropyl)thiamine diphosphate + Enzyme N6-(lipoyl)lysine <=> Enzyme N6-(S-propyldihydrolipoyl)lysine + Thiamin diphosphate (R10997, EC 1.2.4.4). Catalysed by 2-oxoisovalerate dehydrogenase E1 component subunit alpha: QJ852_00445, pdhA, QJ852_26810; 2-oxoisovalerate dehydrogenase E1 component subunit beta: QJ852_00450, QJ852_03055, QJ852_26815; 2-oxoisovalerate dehydrogenase E1 component: QJ852_01400, QJ852_21900.
(S)-3-Methyl-2-oxopentanoic acid <=> L-Isoleucine. L-Isoleucine + NAD+ + H2O <=> (S)-3-Methyl-2-oxopentanoic acid + Ammonia + NADH + H+ (R02196, EC 1.4.1.9). Catalysed by leucine dehydrogenase: QJ852_10670.
(S)-3-Methyl-2-oxopentanoic acid <=> [Dihydrolipoyllysine-residue (2-methylpropanoyl)transferase] S-(2-methylbutanoyl)dihydrolipoyllysine. (S)-3-Methyl-2-oxopentanoic acid + Enzyme N6-(lipoyl)lysine <=> [Dihydrolipoyllysine-residue (2-methylpropanoyl)transferase] S-(2-methylbutanoyl)dihydrolipoyllysine + CO2 (R04225, EC 1.2.4.4). Catalysed by 2-oxoisovalerate dehydrogenase E1 component subunit alpha: QJ852_00445, pdhA, QJ852_26810; 2-oxoisovalerate dehydrogenase E1 component subunit beta: QJ852_00450, QJ852_03055, QJ852_26815; 2-oxoisovalerate dehydrogenase E1 component: QJ852_01400, QJ852_21900.
(S)-2-Methylbutanoyl-CoA <=> [Dihydrolipoyllysine-residue (2-methylpropanoyl)transferase] S-(2-methylbutanoyl)dihydrolipoyllysine. (S)-2-Methylbutanoyl-CoA + Enzyme N6-(dihydrolipoyl)lysine <=> CoA + [Dihydrolipoyllysine-residue (2-methylpropanoyl)transferase] S-(2-methylbutanoyl)dihydrolipoyllysine (R03174, EC 2.3.1.168). Catalysed by 2-oxoisovalerate dehydrogenase E2 component (dihydrolipoyl transacylase): QJ852_00455, QJ852_03060, QJ852_26820.
D-Fructose <=> D-Fructose 6-phosphate. ATP + D-Fructose <=> ADP + D-Fructose 6-phosphate (R00760, EC 2.7.1.4). Catalysed by fructokinase: QJ852_20915.
D-Fructose 1-phosphate <=> Glycerone phosphate. D-Fructose 1-phosphate <=> Glycerone phosphate + D-Glyceraldehyde (R02568, EC 4.1.2.13). Catalysed by fructose-bisphosphate aldolase, class II: fbaA.
alpha-D-Glucose <=> beta-D-Glucose (R01602, EC 5.1.3.3). Catalysed by aldose 1-epimerase: QJ852_14985.
beta-D-Glucose <=> beta-D-Glucose 6-phosphate. ATP + beta-D-Glucose <=> ADP + beta-D-Glucose 6-phosphate (R01600, EC 2.7.1.2). Catalysed by glucokinase: QJ852_16245, QJ852_16250.
CTP <=> CMP. CTP + H2O <=> CMP + Diphosphate (R00515, EC 3.6.1.-). Catalysed by nucleoside triphosphate pyrophosphatase: QJ852_08155.
CMP <=> Cytidine. CMP + H2O <=> Cytidine + Orthophosphate (R00511, EC 3.1.3.5). Catalysed by 5'-nucleotidase: QJ852_12520.
Cytidine <=> Uridine. Cytidine + H2O <=> Uridine + Ammonia (R01878, EC 3.5.4.5). Catalysed by cytidine deaminase: QJ852_07205.
Uracil <=> Cytosine. Cytosine + H2O <=> Uracil + Ammonia (R00974, EC 3.5.4.1). Catalysed by cytosine/creatinine deaminase: QJ852_01835, QJ852_01935; cytosine/creatinine deaminase: QJ852_04065.
Barbiturate <=> 3-Oxo-3-ureidopropanoate. Barbiturate + H2O <=> 3-Oxo-3-ureidopropanoate (R02139, EC 3.5.2.1). Catalysed by barbiturase: QJ852_07285.
Cytidine <=> Cytosine. Cytidine + Orthophosphate <=> Cytosine + alpha-D-Ribose 1-phosphate (R02296, EC 2.4.2.2). Catalysed by purine/pyrimidine-nucleoside phosphorylase: QJ852_05785.
CMP <=> Cytidine. ATP + Cytidine <=> ADP + CMP (R00513, EC 2.7.1.48). Catalysed by uridine kinase: QJ852_07720.

The pathway described above: Metabolic pathways - Nocardioides sp. L-11A
KEGG pathway nocd01100
